Transport, periplasmatic in Acinetobacter baumannii OIFC0162 (part 2 of 2)
Subsystem of AGORA2 Acinetobacter baumannii OIFC0162, a genome-scale metabolic model of Acinetobacter baumannii OIFC0162, version 2.01. It holds 311 reactions.

154. Glycyl-L-methionine transport via ABC system, periplasmatic (GLYMETabcpp)
   ATP [cytosol] + Glycyl-L-methionine [periplasm] + H2O [cytosol] → ADP [cytosol] + Glycyl-L-methionine [cytosol] + H+ [cytosol] + phosphate [cytosol]

155. Glycylphenylalanine diffusion extracellular to periplasm (GLYPHEtex)
   Glycylphenylalanine [extracellular space] ⇌ Glycylphenylalanine [periplasm]

156. Glycyl-L-phenylalanine transport via ABC system, periplasmatic (GLYPHEabcpp)
   ATP [cytosol] + Glycylphenylalanine [periplasm] + H2O [cytosol] → ADP [cytosol] + Glycylphenylalanine [cytosol] + H+ [cytosol] + phosphate [cytosol]

157. Glycylproline diffusion extracellular to periplasm (GLYPROtex)
   Glycylproline [extracellular space] ⇌ Glycylproline [periplasm]

158. Glycyl-L-proline transport via ABC system, periplasmatic (GLYPROabcpp)
   ATP [cytosol] + Glycylproline [periplasm] + H2O [cytosol] → ADP [cytosol] + Glycylproline [cytosol] + H+ [cytosol] + phosphate [cytosol]

159. Glycyl-L-tyrosine diffusion extracellular to periplasm (GLYTYRtex)
   Glycyl-L-tyrosine [extracellular space] ⇌ Glycyl-L-tyrosine [periplasm]

160. Glycyl-L-tyrosine transport via ABC system, periplasmatic (GLYTYRabcpp)
   ATP [cytosol] + Glycyl-L-tyrosine [periplasm] + H2O [cytosol] → ADP [cytosol] + Glycyl-L-tyrosine [cytosol] + H+ [cytosol] + phosphate [cytosol]

161. Glycine diffusion extracellular to periplasm (GLYtex)
   Glycine [extracellular space] ⇌ Glycine [periplasm]

162. Glycine Reversible Transport via Proton Symport, periplasmatic (GLYt2rpp)
   Glycine [periplasm] + H+ [periplasm] ⇌ Glycine [cytosol] + H+ [cytosol]

163. Water diffusion extracellular to periplasm (H2Otex)
   H2O [extracellular space] ⇌ H2O [periplasm]

164. H2O Transport via Diffusion, periplasmatic (H2Otpp)
   H2O [periplasm] ⇌ H2O [cytosol]

165. Malonate diffusion extracellular to periplasm (HC00319tex)
   Malonate [extracellular space] ⇌ Malonate [periplasm]

166. Transport of malonate [extraorganism-cytosol](secondary symport), periplasmatic (MALNtpp)
   Malonate [periplasm] + Sodium [periplasm] ⇌ Malonate [cytosol] + Sodium [cytosol]

167. Hexadecanoate (n-C16:0) diffusion extracellular to periplasm (HDCAtex)
   Hexadecanoate (n-C16:0) [extracellular space] ⇌ Hexadecanoate (n-C16:0) [periplasm]

168. Hexadecanoate transport via proton symport, periplasmatic (HDCAt2pp)
   H+ [periplasm] + Hexadecanoate (n-C16:0) [periplasm] → H+ [cytosol] + Hexadecanoate (n-C16:0) [cytosol]

169. hexanesulfonate diffusion extracellular to periplasm (HEXStex)
   hexanesulfonate [extracellular space] ⇌ hexanesulfonate [periplasm]

170. hexanesulfonate transport via ABC system, periplasmatic (HEXSabcpp)
   ATP [cytosol] + H2O [cytosol] + hexanesulfonate [periplasm] → ADP [cytosol] + H+ [cytosol] + hexanesulfonate [cytosol] + phosphate [cytosol]

171. Mercury (Hg+2) ABC transporter, periplasmatic (HG2abcpp)
   ATP [cytosol] + H2O [cytosol] + Hg2+ [cytosol] → ADP [cytosol] + H+ [cytosol] + Hg2+ [periplasm] + phosphate [cytosol]

172. Hg2+ diffusion extracellular to periplasm (HG2tex)
   Hg2+ [extracellular space] ⇌ Hg2+ [periplasm]

173. L-histidine diffusion extracellular to periplasm (HIS_Ltex)
   L-histidine [extracellular space] ⇌ L-histidine [periplasm]

174. Transport of L-Histidine by Y+ Transporter, periplasmatic (HISCAT1pp)
   L-histidine [cytosol] ⇌ L-histidine [periplasm]

175. L histidine transport in via proton symport, periplasmatic (HISt2pp)
   H+ [periplasm] + L-histidine [periplasm] → H+ [cytosol] + L-histidine [cytosol]

176. Hypoxanthine diffusion extracellular to periplasm (HXANtex)
   Hypoxanthine [extracellular space] ⇌ Hypoxanthine [periplasm]

177. Hypoxanthine Transport, periplasmatic (HYXNtpp)
   Hypoxanthine [periplasm] ⇌ Hypoxanthine [cytosol]

178. proton diffusion extracellular to periplasm (Htex)
   H+ [extracellular space] ⇌ H+ [periplasm]

179. L-isoleucine diffusion extracellular to periplasm (ILE_Ltex)
   L-isoleucine [extracellular space] ⇌ L-isoleucine [periplasm]

180. L-isoleucine reversible transport via proton symport, periplasmatic (ILEt2rpp)
   H+ [periplasm] + L-isoleucine [periplasm] ⇌ H+ [cytosol] + L-isoleucine [cytosol]

181. Isethionic acid diffusion extracellular to periplasm (ISETACtex)
   Isethionic acid [extracellular space] ⇌ Isethionic acid [periplasm]

182. isethionate transport via ABC system, periplasmatic (ISETACabcpp)
   ATP [cytosol] + H2O [cytosol] + Isethionic acid [periplasm] → ADP [cytosol] + H+ [cytosol] + Isethionic acid [cytosol] + phosphate [cytosol]

183. D-lactate diffusion extracellular to periplasm (LAC_Dtex)
   D-lactate [extracellular space] ⇌ D-lactate [periplasm]

184. D-Lactate Transport via Proton Symport, periplasmatic (D_LACt2pp)
   H+ [periplasm] + D-lactate [periplasm] ⇌ H+ [cytosol] + D-lactate [cytosol]

185. L-lactate diffusion extracellular to periplasm (LAC_Ltex)
   L-lactate [extracellular space] ⇌ L-lactate [periplasm]

186. L-Lactate Reversible Transport via Proton Symport, periplasmatic (L_LACt2rpp)
   H+ [periplasm] + L-lactate [periplasm] ⇌ H+ [cytosol] + L-lactate [cytosol]

187. L-cysteate(1-) diffusion extracellular to periplasm (LCYSTtex)
   L-cysteate(1-) [extracellular space] ⇌ L-cysteate(1-) [periplasm]

188. L-cysteate transport via ABC system, periplasmatic (LCYSTabcpp)
   L-cysteate(1-) [periplasm] + ATP [cytosol] + H2O [cytosol] → L-cysteate(1-) [cytosol] + ADP [cytosol] + H+ [cytosol] + phosphate [cytosol]

189. L-leucine diffusion extracellular to periplasm (LEU_Ltex)
   L-leucine [extracellular space] ⇌ L-leucine [periplasm]

190. L-leucine reversible transport via proton symport, periplasmatic (LEUt2rpp)
   H+ [periplasm] + L-leucine [periplasm] ⇌ H+ [cytosol] + L-leucine [cytosol]

191. L-lysine diffusion extracellular to periplasm (LYS_Ltex)
   L-lysine [extracellular space] ⇌ L-lysine [periplasm]

192. L-lysine transport out via proton antiport (cytoplasm to extracellular), periplasmatic (LYSt3pp)
   H+ [periplasm] + L-lysine [cytosol] → H+ [cytosol] + L-lysine [periplasm]

193. Maltose diffusion extracellular to periplasm (MALTtex)
   Maltose [extracellular space] ⇌ Maltose [periplasm]

194. maltose transport via PEP:Pyr PTS, periplasmatic (MALTptspp)
   Maltose [periplasm] + Phosphoenolpyruvate [cytosol] → Maltose 6-phosphate [cytosol] + Pyruvate [cytosol]

195. (S)-malate(2-) diffusion extracellular to periplasm (MAL_Ltex)
   L-malate [extracellular space] ⇌ L-malate [periplasm]

196. Malate transport via proton symport (2 H), periplasmatic (MALt2_2pp)
   2 H+ [periplasm] + L-malate [periplasm] → 2 H+ [cytosol] + L-malate [cytosol]

197. L-malate reversible transport via proton symport, periplasmatic (MALt2rpp)
   H+ [periplasm] + L-malate [periplasm] ⇌ H+ [cytosol] + L-malate [cytosol]

198. D-Mannose diffusion extracellular to periplasm (MANtex)
   D-Mannose [extracellular space] ⇌ D-Mannose [periplasm]

199. D-mannose transport via PEP:Pyr PTS, periplasmatic (MANptspp)
   D-Mannose [periplasm] + Phosphoenolpyruvate [cytosol] → D-Mannose 6-phosphate [cytosol] + Pyruvate [cytosol]

200. methanol diffusion extracellular to periplasm (MEOHtex)
   methanol [extracellular space] ⇌ methanol [periplasm]

201. Methanol Diffusion, periplasmatic (MEOHt2pp)
   methanol [periplasm] ⇌ methanol [cytosol]

202. L-methionyl-L-alanine diffusion extracellular to periplasm (METALAtex)
   L-methionyl-L-alanine [extracellular space] ⇌ L-methionyl-L-alanine [periplasm]

203. L-methionyl-L-alanine transport via ABC system, periplasmatic (METALAabcpp)
   ATP [cytosol] + H2O [cytosol] + L-methionyl-L-alanine [periplasm] → ADP [cytosol] + H+ [cytosol] + L-methionyl-L-alanine [cytosol] + phosphate [cytosol]

204. L-methionine-R-sulfoxide diffusion extracellular to periplasm (METSOX_R_Ltex)
   L-methionine-R-sulfoxide [extracellular space] ⇌ L-methionine-R-sulfoxide [periplasm]

205. L-methionine R-oxide transport via ABC system, periplasmatic (METSOX2abcpp)
   ATP [cytosol] + H2O [cytosol] + L-methionine-R-sulfoxide [periplasm] → ADP [cytosol] + H+ [cytosol] + L-methionine-R-sulfoxide [cytosol] + phosphate [cytosol]

206. L-Methionine Sulfoxide diffusion extracellular to periplasm (METSOX_S_Ltex)
   L-Methionine Sulfoxide [extracellular space] ⇌ L-Methionine Sulfoxide [periplasm]

207. L-methionine S-oxide transport via ABC system, periplasmatic (METSOX1abcpp)
   ATP [cytosol] + H2O [cytosol] + L-Methionine Sulfoxide [periplasm] → ADP [cytosol] + H+ [cytosol] + L-Methionine Sulfoxide [cytosol] + phosphate [cytosol]

208. D-Methionine diffusion extracellular to periplasm (MET_Dtex)
   D-Methionine [extracellular space] ⇌ D-Methionine [periplasm]

209. D-methionine transport via ABC system, periplasmatic (METDabcpp)
   ATP [cytosol] + H2O [cytosol] + D-Methionine [periplasm] → ADP [cytosol] + H+ [cytosol] + D-Methionine [cytosol] + phosphate [cytosol]

210. L-methionine diffusion extracellular to periplasm (MET_Ltex)
   L-methionine [extracellular space] ⇌ L-methionine [periplasm]

211. L-methionine transport via ABC system, periplasmatic (METabcpp)
   ATP [cytosol] + H2O [cytosol] + L-methionine [periplasm] → ADP [cytosol] + H+ [cytosol] + L-methionine [cytosol] + phosphate [cytosol]

212. magnesium diffusion extracellular to periplasm (MG2tex)
   magnesium [extracellular space] ⇌ magnesium [periplasm]

213. magnesium transport via ABC system, periplasmatic (MG2abcpp)
   ATP [cytosol] + H2O [cytosol] + magnesium [periplasm] → ADP [cytosol] + H+ [cytosol] + magnesium [cytosol] + phosphate [cytosol]

214. magnesium transport in/out via permease (no H+), periplasmatic (MGt5pp)
   magnesium [cytosol] ⇌ magnesium [periplasm]

215. Menaquinone Secretion/ Uptake (Menaquinone 8), periplasmatic (MK8tpp)
   Menaquinone 8 [cytosol] ⇌ Menaquinone 8 [periplasm]

216. Menaquinone 8 diffusion extracellular to periplasm (MQN8tex)
   Menaquinone 8 [extracellular space] ⇌ Menaquinone 8 [periplasm]

217. Mn2+ diffusion extracellular to periplasm (MN2tex)
   Mn2+ [extracellular space] ⇌ Mn2+ [periplasm]

218. manganese transport in via proton symport, periplasmatic (MNt2pp)
   H+ [periplasm] + Mn2+ [periplasm] → H+ [cytosol] + Mn2+ [cytosol]

219. D-Mannitol diffusion extracellular to periplasm (MNLtex)
   D-Mannitol [extracellular space] ⇌ D-Mannitol [periplasm]

220. mannitol transport via PEP:Pyr PTS, periplasmatic (MNLptspp)
   D-Mannitol [periplasm] + Phosphoenolpyruvate [cytosol] → D-Mannitol 1-phosphate [cytosol] + Pyruvate [cytosol]

221. 3-(n-Morpholino)Propanesulfonic Acid diffusion extracellular to periplasm (MOPStex)
   3-(n-Morpholino)Propanesulfonic Acid [extracellular space] ⇌ 3-(n-Morpholino)Propanesulfonic Acid [periplasm]

222. MOPS transport via ABC system, periplasmatic (MOPSabcpp)
   ATP [cytosol] + H2O [cytosol] + 3-(n-Morpholino)Propanesulfonic Acid [periplasm] → ADP [cytosol] + H+ [cytosol] + 3-(n-Morpholino)Propanesulfonic Acid [cytosol] + phosphate [cytosol]

223. methanesulfonate diffusion extracellular to periplasm (MSO3tex)
   methanesulfonate [extracellular space] ⇌ methanesulfonate [periplasm]

224. methanesulfonate transport via ABC system (periplasm), periplasmatic (MSO3abcpp)
   ATP [cytosol] + H2O [cytosol] + methanesulfonate [periplasm] → ADP [cytosol] + H+ [cytosol] + methanesulfonate [cytosol] + phosphate [cytosol]

225. Sodium diffusion extracellular to periplasm (NA1tex)
   Sodium [extracellular space] ⇌ Sodium [periplasm]

226. Nicotinate diffusion extracellular to periplasm (NACtex)
   Nicotinate [extracellular space] ⇌ Nicotinate [periplasm]

227. Uptake of Nicotinic Acid , periplasmatic (NACUPpp)
   Nicotinate [periplasm] → Nicotinate [cytosol]

228. Nitrosochloramphenicol diffusion extracellular to periplasm (NCHLPHNCLtex)
   Nitrosochloramphenicol [extracellular space] ⇌ Nitrosochloramphenicol [periplasm]

229. Nitrosochloramphenicol transport, reversible, hypothetical reaction, periplasmatic (tNCAPpp)
   Nitrosochloramphenicol [periplasm] ⇌ Nitrosochloramphenicol [cytosol]

230. Transport of Ammonium ion, periplasmatic (NH4tbpp)
   Ammonium [periplasm] ⇌ Ammonium [cytosol]

231. Ammonium diffusion extracellular to periplasm (NH4tex)
   Ammonium [extracellular space] ⇌ Ammonium [periplasm]

232. Nitrite diffusion extracellular to periplasm (NO2tex)
   Nitrite [extracellular space] ⇌ Nitrite [periplasm]

233. Nitrate diffusion extracellular to periplasm (NO3tex)
   Nitrate [extracellular space] ⇌ Nitrate [periplasm]

234. nitrate transport via ABC system, periplasmatic (NO3abcpp), EC 3.6.3.26
   ATP [cytosol] + H2O [cytosol] + Nitrate [periplasm] → ADP [cytosol] + H+ [cytosol] + Nitrate [cytosol] + phosphate [cytosol]

235. nitrate transport in via proton symport, periplasmatic (NO3t2pp)
   H+ [periplasm] + Nitrate [periplasm] → H+ [cytosol] + Nitrate [cytosol]

236. Nitrazepam, Benzalin, Neozepam diffusion extracellular to periplasm (NZPtex)
   Nitrazepam, Benzalin, Neozepam [extracellular space] ⇌ Nitrazepam, Benzalin, Neozepam [periplasm]

237. Nitrazepam transport, reversible, hypothetical reaction, periplasmatic (tNZPpp)
   Nitrazepam, Benzalin, Neozepam [periplasm] ⇌ Nitrazepam, Benzalin, Neozepam [cytosol]

238. O2 transport in via diffusion, periplasmatic (O2t5ipp)
   O2 [periplasm] → O2 [cytosol]

239. O2 diffusion extracellular to periplasm (O2tex)
   O2 [extracellular space] ⇌ O2 [periplasm]

240. octadecanoate (n-C18:0) diffusion extracellular to periplasm (OCDCAtex)
   octadecanoate (n-C18:0) [extracellular space] ⇌ octadecanoate (n-C18:0) [periplasm]

241. Octadecanoate transport via proton symport, periplasmatic (OCDCAt2pp)
   H+ [periplasm] + octadecanoate (n-C18:0) [periplasm] → H+ [cytosol] + octadecanoate (n-C18:0) [cytosol]

242. Oxalate secretion by diffusion, periplasmatic (OXAtepp)
   oxalate(2-) [cytosol] → oxalate(2-) [periplasm]

243. oxalate(2-) diffusion extracellular to periplasm (OXAtex)
   oxalate(2-) [extracellular space] ⇌ oxalate(2-) [periplasm]

244. phenylacetate diffusion extracellular to periplasm (PACtex)
   phenylacetate [extracellular space] ⇌ phenylacetate [periplasm]

245. phenylacetate transport in via proton symporter, periplasmatic (PACt2rpp)
   H+ [periplasm] + phenylacetate [periplasm] ⇌ H+ [cytosol] + phenylacetate [cytosol]

246. Lead diffusion extracellular to periplasm (PBtex)
   Lead [extracellular space] ⇌ Lead [periplasm]

247. Lead (Pb+2) ABC transporter, periplasmatic (PBtpp)
   ATP [cytosol] + H2O [cytosol] + Lead [cytosol] → ADP [cytosol] + H+ [cytosol] + Lead [periplasm] + phosphate [cytosol]

248. Protoheme diffusion extracellular to periplasm (PHEMEtex)
   Protoheme [extracellular space] ⇌ Protoheme [periplasm]

249. Heme transport via ABC system, periplasmatic (HEMEtipp)
   ATP [cytosol] + H2O [cytosol] + Protoheme [periplasm] → ADP [cytosol] + H+ [cytosol] + Protoheme [cytosol] + phosphate [cytosol]

250. L-phenylalanine diffusion extracellular to periplasm (PHE_Ltex)
   L-phenylalanine [extracellular space] ⇌ L-phenylalanine [periplasm]

251. L-phenylalanine transport via proton symport, periplasmatic (PHEt2pp)
   H+ [periplasm] + L-phenylalanine [periplasm] → H+ [cytosol] + L-phenylalanine [cytosol]

252. Transport of L-Phenylalanine  via Diffusion, periplasmatic (PHEtecpp)
   L-phenylalanine [periplasm] ⇌ L-phenylalanine [cytosol]

253. keto-phenylpyruvate diffusion extracellular to periplasm (PHPYRtex)
   keto-phenylpyruvate [extracellular space] ⇌ keto-phenylpyruvate [periplasm]

254. Phenylpyruvate transport in via proton symport reversible, periplasmatic (PHPYRt2rpp)
   H+ [periplasm] + keto-phenylpyruvate [periplasm] ⇌ H+ [cytosol] + keto-phenylpyruvate [cytosol]

255. Pimelate diffusion extracellular to periplasm (PIMEtex)
   Pimelate [extracellular space] ⇌ Pimelate [periplasm]

256. pimelate transport via diffusion, reversible, periplasmatic (PIMEtrpp)
   Pimelate [periplasm] ⇌ Pimelate [cytosol]

257. phosphate transport via ABC system, periplasmatic (PIabcpp)
   ATP [cytosol] + H2O [cytosol] + phosphate [periplasm] → ADP [cytosol] + H+ [cytosol] + 2 phosphate [cytosol]

258. PIt6b irreversible, periplasmatic (PIt6bipp)
   H+ [periplasm] + phosphate [periplasm] → H+ [cytosol] + phosphate [cytosol]

259. PIt7ir, periplasmatic (PIt7irpp)
   3 Sodium [periplasm] + phosphate [periplasm] → 3 Sodium [cytosol] + phosphate [cytosol]

260. hydrogenphosphate diffusion extracellular to periplasm (PItex)
   phosphate [extracellular space] ⇌ phosphate [periplasm]

261. (R)-Pantothenate diffusion extracellular to periplasm (PNTO_Rtex)
   (R)-Pantothenate [extracellular space] ⇌ (R)-Pantothenate [periplasm]

262. Pantothenate sodium symporter, periplasmatic (PNTOt4pp)
   Sodium [periplasm] + (R)-Pantothenate [periplasm] → Sodium [cytosol] + (R)-Pantothenate [cytosol]

263. Diphosphate export via proton symport, periplasmatic (PPIt2epp)
   H+ [cytosol] + Diphosphate [cytosol] → H+ [periplasm] + Diphosphate [periplasm]

264. Diphosphate diffusion extracellular to periplasm (PPItex)
   Diphosphate [extracellular space] ⇌ Diphosphate [periplasm]

265. L-proline diffusion extracellular to periplasm (PRO_Ltex)
   L-proline [extracellular space] ⇌ L-proline [periplasm]

266. Transport of Proline via Pat4, periplasmatic (PROPAT4tepp)
   L-proline [periplasm] ⇌ L-proline [cytosol]

267. L-proline transport via ABC system, periplasmatic (PROabcpp)
   ATP [cytosol] + H2O [cytosol] + L-proline [periplasm] → ADP [cytosol] + H+ [cytosol] + phosphate [cytosol] + L-proline [cytosol]

268. L proline transport in via proton symport, periplasmatic (PROt2pp)
   H+ [periplasm] + L-proline [periplasm] → H+ [cytosol] + L-proline [cytosol]

269. Na+/Proline-L Symporter, periplasmatic (PROt4pp)
   Sodium [periplasm] + L-proline [periplasm] → Sodium [cytosol] + L-proline [cytosol]

270. Riboflavin diffusion extracellular to periplasm (RIBFLVtex)
   Riboflavin [extracellular space] ⇌ Riboflavin [periplasm]

271. riboflavin transport in via proton symport reversible, periplasmatic (RIBFLVt2rpp)
   H+ [periplasm] + Riboflavin [periplasm] ⇌ H+ [cytosol] + Riboflavin [cytosol]

272. Salicin diffusion extracellular to periplasm (SALCNtex)
   Salicin [extracellular space] ⇌ Salicin [periplasm]

273. salicin transport via PEP:Pyr PTS, periplasmatic (SALCptspp)
   Phosphoenolpyruvate [cytosol] + Salicin [periplasm] → Pyruvate [cytosol] + Salicin 6-phosphate [cytosol]

274. D-glucitol diffusion extracellular to periplasm (SBT_Dtex)
   D-glucitol [extracellular space] ⇌ D-glucitol [periplasm]

275. D sorbitol transport via PEPPyr PTS, periplasmatic (SBTptspp)
   Phosphoenolpyruvate [cytosol] + D-glucitol [periplasm] → Pyruvate [cytosol] + D-Sorbitol 6-phosphate [cytosol]

276. D-serine diffusion extracellular to periplasm (SER_Dtex)
   D-serine [extracellular space] ⇌ D-serine [periplasm]

277. d_Serine transport via proton symport, periplasmatic (DSERt2rpp)
   H+ [periplasm] + D-serine [periplasm] ⇌ H+ [cytosol] + D-serine [cytosol]

278. L-serine diffusion extracellular to periplasm (SER_Ltex)
   L-serine [extracellular space] ⇌ L-serine [periplasm]

279. L-serine reversible transport via proton symport, periplasmatic (SERt2rpp)
   H+ [periplasm] + L-serine [periplasm] ⇌ H+ [cytosol] + L-serine [cytosol]

280. sulfate diffusion extracellular to periplasm (SO4tex)
   sulfate [extracellular space] ⇌ sulfate [periplasm]

281. sulfate transport in via proton symport, periplasmatic (SO4t2pp)
   H+ [periplasm] + sulfate [periplasm] ⇌ H+ [cytosol] + sulfate [cytosol]

282. sulfate transport via ABC system, periplasmatic (SULabcpp), EC 3.6.3.25
   ATP [cytosol] + H2O [cytosol] + sulfate [periplasm] → ADP [cytosol] + H+ [cytosol] + phosphate [cytosol] + sulfate [cytosol]

283. Spermidine diffusion extracellular to periplasm (SPMDtex)
   Spermidine [extracellular space] ⇌ Spermidine [periplasm]

284. spermidine transport via ABC system, periplasmatic (SPMDabcpp), EC 3.6.3.31
   ATP [cytosol] + H2O [cytosol] + Spermidine [periplasm] → ADP [cytosol] + H+ [cytosol] + phosphate [cytosol] + Spermidine [cytosol]

285. Succinate diffusion extracellular to periplasm (SUCCtex)
   Succinate [extracellular space] ⇌ Succinate [periplasm]

286. succinate transport via proton symport (2 H), periplasmatic (SUCCt2_2pp)
   2 H+ [periplasm] + Succinate [periplasm] → 2 H+ [cytosol] + Succinate [cytosol]

287. Succinate transport via diffusion, periplasmatic (SUCCtpp)
   Succinate [cytosol] ⇌ Succinate [periplasm]

288. Sucrose diffusion extracellular to periplasm (SUCRtex)
   Sucrose [extracellular space] ⇌ Sucrose [periplasm]

289. sucrose transport via PEP:Pyr PTS, periplasmatic (SUCptspp)
   Phosphoenolpyruvate [cytosol] + Sucrose [periplasm] → Pyruvate [cytosol] + Sucrose 6-phosphate [cytosol]

290. sulfoacetate diffusion extracellular to periplasm (SULFACtex)
   sulfoacetate [extracellular space] ⇌ sulfoacetate [periplasm]

291. sulfoacetate transport via ABC system, periplasmatic (SULFACabcpp)
   ATP [cytosol] + H2O [cytosol] + sulfoacetate [periplasm] → ADP [cytosol] + H+ [cytosol] + phosphate [cytosol] + sulfoacetate [cytosol]

292. Taurine diffusion extracellular to periplasm (TAURtex)
   Taurine [extracellular space] ⇌ Taurine [periplasm]

293. taurine transport via ABC system, periplasmatic (TAURabcpp), EC 3.6.3.36
   ATP [cytosol] + H2O [cytosol] + Taurine [periplasm] → ADP [cytosol] + H+ [cytosol] + phosphate [cytosol] + Taurine [cytosol]

294. Thiamin diffusion extracellular to periplasm (THMtex)
   Thiamin [extracellular space] ⇌ Thiamin [periplasm]

295. Thiamine Transport in via Proton Antiport, periplasmatic (THMt3pp)
   H+ [cytosol] + Thiamin [periplasm] ⇌ H+ [periplasm] + Thiamin [cytosol]

296. Trehalose diffusion extracellular to periplasm (TREtex)
   Trehalose [extracellular space] ⇌ Trehalose [periplasm]

297. trehalose transport via PEP:Pyr PTS, periplasmatic (TREptspp), EC 2.7.1.69
   Phosphoenolpyruvate [cytosol] + Trehalose [periplasm] → Pyruvate [cytosol] + alpha,alpha-Trehalose 6-phosphate [cytosol]

298. L-tryptophan diffusion extracellular to periplasm (TRP_Ltex)
   L-tryptophan [extracellular space] ⇌ L-tryptophan [periplasm]

299. L-tryptophan reversible transport via proton symport, periplasmatic (TRPt2rpp)
   H+ [periplasm] + L-tryptophan [periplasm] ⇌ H+ [cytosol] + L-tryptophan [cytosol]

300. thiosulfate(2-) diffusion extracellular to periplasm (TSULtex)
   thiosulfate(2-) [extracellular space] ⇌ thiosulfate(2-) [periplasm]

301. thiosulfate transport via ABC system, periplasmatic (TSULabcpp), EC 3.6.3.25
   ATP [cytosol] + H2O [cytosol] + thiosulfate(2-) [periplasm] → ADP [cytosol] + H+ [cytosol] + phosphate [cytosol] + thiosulfate(2-) [cytosol]

302. tetradecanoate (n-C14:0) diffusion extracellular to periplasm (TTDCAtex)
   tetradecanoate (n-C14:0) [extracellular space] ⇌ tetradecanoate (n-C14:0) [periplasm]

303. Tetradecanoate transport via proton symport, periplasmatic (TTDCAt2pp)
   H+ [periplasm] + tetradecanoate (n-C14:0) [periplasm] → H+ [cytosol] + tetradecanoate (n-C14:0) [cytosol]

304. L-tyrosine diffusion extracellular to periplasm (TYR_Ltex)
   L-tyrosine [extracellular space] ⇌ L-tyrosine [periplasm]

305. L-tyrosine reversible transport via proton symport, periplasmatic (TYRt2rpp)
   H+ [periplasm] + L-tyrosine [periplasm] ⇌ H+ [cytosol] + L-tyrosine [cytosol]

306. uracil diffusion extracellular to periplasm (URAtex)
   uracil [extracellular space] ⇌ uracil [periplasm]

307. uracil transport in via proton symport, periplasmatic (URAt2pp)
   H+ [periplasm] + uracil [periplasm] → H+ [cytosol] + uracil [cytosol]

308. L-valine diffusion extracellular to periplasm (VAL_Ltex)
   L-valine [extracellular space] ⇌ L-valine [periplasm]

309. L-valine reversible transport via proton symport, periplasmatic (VALt2rpp)
   H+ [periplasm] + L-valine [periplasm] ⇌ H+ [cytosol] + L-valine [cytosol]

310. Xanthine diffusion extracellular to periplasm (XANtex)
   Xanthine [extracellular space] ⇌ Xanthine [periplasm]

311. xanthine transport in via proton symport, periplasmatic (XANt2pp)
   H+ [periplasm] + Xanthine [periplasm] → H+ [cytosol] + Xanthine [cytosol]